Dino_base (Unsaif/metabolic_modelling_advancements): Transport, Outer Membrane
Organism: an organism or community that the file does not name
14 reactions and 10 genes.
The model file names no subsystems; reactions are grouped by the subsystem or pathway that their identifiers have in BiGG, VMH, KEGG or MetaCyc, so a group may be only a fragment of its pathway.

reaction | equation | compartment | EC | gene rule | PMID
3MBtex: 3-methylbutanoic acid transport via diffusion (extracellular to periplasm) | 3-Methylbutanoic acid [extracellular space] <-> 3-Methylbutanoic acid [periplasm] | several | - | WP_012179601.1 or WP_012179686.1 | -
4HBZtex: 4-Hydroxybenzoate transport (extracellular) | 4-Hydroxybenzoate [extracellular space] <-> 4-Hydroxybenzoate [periplasm] | several | - | WP_012179601.1 or WP_012179686.1 | -
FEENTERtonex: Fe-enterobactin transport via ton system (extracellular) | Fe-enterobactin [extracellular space] + H+ [periplasm] -> H+ [cytosol] + Fe-enterobactin [periplasm] | several | - | - | -
GUAtex: Guanine transport via diffusion (extracellular to periplasm) | Guanine [extracellular space] <-> Guanine [periplasm] | several | - | WP_012179601.1 or WP_012179686.1 | -
HPAtex: 4-hydroxyphenylacetate transport via diffusion (extracellular to periplasm) | 4-Hydroxyphenylacetate [extracellular space] <-> 4-Hydroxyphenylacetate [periplasm] | several | - | WP_012179269.1 | -
K2L4Atex: KDO(2)-lipid IV A transport via vector (periplasm to extracellular) | KDO(2)-lipid IV(A) [periplasm] -> KDO(2)-lipid IV(A) [extracellular space] | several | - | - | -
OXFOtex: Oxalate:Formate antiporter (extracellular to periplasm) | Oxalate [extracellular space] <-> Oxalate [periplasm] | several | - | WP_012179601.1 or WP_012179686.1 | -
SALCHS4FEtonex: Salmochelin S4 Fe III transport via ton system extracellular | H+ [periplasm] + Salmochelin-S4-Fe-III [extracellular space] -> H+ [cytosol] + Salmochelin-S4-Fe-III [periplasm] | several | - | - | -
TOLtex: Toluene  outer membrane porin transport | Toluene [extracellular space] <-> Toluene [periplasm] | several | - | WP_012179601.1 or WP_012179686.1 | -
URItex: Uridine transport via diffusion (extracellular to periplasm) | Uridine [extracellular space] <-> Uridine [periplasm] | several | - | - | -
NOVBCNtex: Novobiocin transport via diffusion (extracellular to periplasm) | Novobiocin [extracellular space] <-> Novobiocin [periplasm] | several | - | none (spontaneous) | -
NOVBCNtpp: Novobiocin transport via TolC system | H+ [periplasm] + Novobiocin [periplasm] -> H+ [cytosol] + Novobiocin [extracellular space] | several | - | (WP_012177594.1 and WP_012187288.1 and WP_083768424.1) or (WP_012177934.1 and WP_012179741.1 and WP_083768424.1) or (WP_012177934.1 and WP_012187288.1 and WP_083768424.1) or (WP_012177934.1 and WP_083768397.1 and WP_083768424.1) or (WP_012179697.1 and WP_012187288.1 and WP_083768424.1) | -
RFAMPtex: Rifampin transport via diffusion (extracellular to periplasm) | Rifampin [extracellular space] <-> Rifampin [periplasm] | several | - | none (spontaneous) | -
RFAMPtpp: Rifampin transport via TolC system | H+ [periplasm] + Rifampin [periplasm] -> H+ [cytosol] + Rifampin [extracellular space] | several | - | (WP_012177594.1 and WP_012187288.1 and WP_083768424.1) or (WP_012177934.1 and WP_012179741.1 and WP_083768424.1) or (WP_012177934.1 and WP_012187288.1 and WP_083768424.1) or (WP_012177934.1 and WP_083768397.1 and WP_083768424.1) or (WP_012179697.1 and WP_012187288.1 and WP_083768424.1) | -